Escherichia coli str. K-12 substr. MG1655 (csbl/Jenior_RIPTiDe_2020): Cofactor and Prosthetic Group Biosynthesis
Organism: Escherichia coli str. K-12 substr. MG1655
94 reactions and 87 genes.

1. 4-amino-4-deoxychorismate synthase (ADCS), EC 2.6.1.85
   Chorismate + L-Glutamine → 4-amino-4-deoxychorismate + L-Glutamate  (cytosol)
   Genes: pabA and pabB

2. 4-aminobenzoate synthase (ADCL), EC 4.1.3.38
   4-amino-4-deoxychorismate → 4-Aminobenzoate + H+ + Pyruvate  (cytosol)
   Genes: pabC

3. Dihydropteroate synthase (DHPS2), EC 2.5.1.15
   4-Aminobenzoate + 6-hydroxymethyl-dihydropterin pyrophosphate → Dihydropteroate + Diphosphate  (cytosol)
   Genes: folP

4. Dihydrofolate synthase (DHFS), EC 6.3.2.12, 6.3.2.17
   ATP + Dihydropteroate + L-Glutamate → ADP + 7,8-Dihydrofolate + H+ + Phosphate  (cytosol)
   Genes: folC

5. Dihydrofolate reductase (DHFR), EC 1.5.1.3
   7,8-Dihydrofolate + H+ + Nicotinamide adenine dinucleotide phosphate - reduced → Nicotinamide adenine dinucleotide phosphate + 5,6,7,8-Tetrahydrofolate  (cytosol)
   Genes: folM or folA

6. 1-deoxy-D-xylulose 5-phosphate synthase (DXPS), EC 2.2.1.7
   Glyceraldehyde 3-phosphate + H+ + Pyruvate → CO2 + 1-deoxy-D-xylulose 5-phosphate  (cytosol)
   Genes: dxs

7. 1-deoxy-D-xylulose reductoisomerase (DXPRIi), EC 1.1.1.267
   1-deoxy-D-xylulose 5-phosphate + H+ + Nicotinamide adenine dinucleotide phosphate - reduced → 2-C-methyl-D-erythritol 4-phosphate + Nicotinamide adenine dinucleotide phosphate  (cytosol)
   Genes: dxr

8. 2-C-methyl-D-erythritol 4-phosphate cytidylyltransferase (MEPCT), EC 2.7.7.60
   2-C-methyl-D-erythritol 4-phosphate + CTP + H+ → 4-(cytidine 5'-diphospho)-2-C-methyl-D-erythritol + Diphosphate  (cytosol)
   Genes: ispD

9. 4-(cytidine 5'-diphospho)-2-C-methyl-D-erythritol kinase (CDPMEK), EC 2.7.1.148
   4-(cytidine 5'-diphospho)-2-C-methyl-D-erythritol + ATP → 2-phospho-4-(cytidine 5'-diphospho)-2-C-methyl-D-erythritol + ADP + H+  (cytosol)
   Genes: ispE

10. 2-C-methyl-D-erythritol 2,4-cyclodiphosphate synthase (MECDPS), EC 4.6.1.12
   2-phospho-4-(cytidine 5'-diphospho)-2-C-methyl-D-erythritol → 2-C-methyl-D-erythritol 2,4-cyclodiphosphate + CMP  (cytosol)
   Genes: ispF

11. 2C-methyl-D-erythritol 2,4 cyclodiphosphate dehydratase (MECDPDH5)
   2-C-methyl-D-erythritol 2,4-cyclodiphosphate + 2 Flavodoxin reduced + H+ → 2 Flavodoxin semi oxidized + 1-hydroxy-2-methyl-2-(E)-butenyl 4-diphosphate + H2O  (cytosol)
   Genes: (fldB and ispG) or (fldA and ispG)

12. 1-hydroxy-2-methyl-2-(E)-butenyl 4-diphosphate reductase (dmpp) (DMPPS), EC 1.17.1.2
   1-hydroxy-2-methyl-2-(E)-butenyl 4-diphosphate + H+ + Nicotinamide adenine dinucleotide - reduced → Dimethylallyl diphosphate + H2O + Nicotinamide adenine dinucleotide  (cytosol)
   Genes: ispH

13. Dimethylallyltranstransferase (DMATT), EC 2.5.1.1
   Dimethylallyl diphosphate + Isopentenyl diphosphate → Geranyl diphosphate + Diphosphate  (cytosol)
   Genes: ispA

14. Geranyltranstransferase (GRTT), EC 2.5.1.10
   Geranyl diphosphate + Isopentenyl diphosphate → Farnesyl diphosphate + Diphosphate  (cytosol)
   Genes: ispA

15. Heme O synthase (HEMEOS), EC 2.5.1.-
   Farnesyl diphosphate + H2O + Protoheme → Heme O + Diphosphate  (cytosol)
   Genes: cyoE

16. Octaprenyl pyrophosphate synthase (OCTDPS), EC 2.5.1.90
   Farnesyl diphosphate + 5 Isopentenyl diphosphate → All-trans-Octaprenyl diphosphate + 5 Diphosphate  (cytosol)
   Genes: ispB

17. 1,4-dihydroxy-2-naphthoate octaprenyltransferase (DHNAOT4), EC 2.5.1.74
   1,4-Dihydroxy-2-naphthoate + H+ + All-trans-Octaprenyl diphosphate → 2-Demethylmenaquinol 8 + CO2 + Diphosphate  (cytosol)
   Genes: menA

18. S-adenosylmethione:2-demthylmenaquinole methyltransferase (menaquinone 8) (AMMQLT8), EC 2.1.1.163
   2-Demethylmenaquinol 8 + S-Adenosyl-L-methionine → S-Adenosyl-L-homocysteine + H+ + Menaquinol 8  (cytosol)
   Genes: ubiE

19. Hydroxybenzoate octaprenyltransferase (HBZOPT), EC 2.5.1.39
   4-Hydroxybenzoate + All-trans-Octaprenyl diphosphate → 3-Octaprenyl-4-hydroxybenzoate + Diphosphate  (cytosol)
   Genes: ubiA

20. Octaprenyl-hydroxybenzoate decarboxylase (OPHBDC), EC 4.1.1.98
   3-Octaprenyl-4-hydroxybenzoate + H+ → 2-Octaprenylphenol + CO2  (cytosol)
   Genes: ubiD and ubiX

21. 2-Octaprenylphenol hydroxylase (OPHHX)
   2-Octaprenylphenol + 0.5 O2 → 2-Octaprenyl-6-hydroxyphenol  (cytosol)
   Genes: ubiB

22. 2-octaprenyl-6-hydroxyphenol methylase (OHPHM), EC 2.1.1.222
   2-Octaprenyl-6-hydroxyphenol + S-Adenosyl-L-methionine → 2-Octaprenyl-6-methoxyphenol + S-Adenosyl-L-homocysteine + H+  (cytosol)
   Genes: ubiG

23. 2-octaprenyl-6-methoxyphenol hydroxylase (OMPHHX)
   2-Octaprenyl-6-methoxyphenol + 0.5 O2 → 2-Octaprenyl-6-methoxy-1,4-benzoquinol  (cytosol)
   Genes: ubiH

24. 2-Octaprenyl-6-methoxy-benzoquinol methylase (OMBZLM), EC 2.1.1.201
   2-Octaprenyl-6-methoxy-1,4-benzoquinol + S-Adenosyl-L-methionine → 2-Octaprenyl-3-methyl-6-methoxy- 1,4-benzoquinol + S-Adenosyl-L-homocysteine + H+  (cytosol)
   Genes: ubiE

25. 2-Octaprenyl-3-methyl-6-methoxy-1,4-benzoquinol hydroxylase (OMMBLHX)
   2-Octaprenyl-3-methyl-6-methoxy- 1,4-benzoquinol + 0.5 O2 → 2-Octaprenyl-3-methyl-5-hydroxy-6-methoxy-1,4-benzoquinol  (cytosol)
   Genes: ubiF

26. 3-Dimethylubiquinonol 3-methyltransferase (DMQMT), EC 2.1.1.64
   2-Octaprenyl-3-methyl-5-hydroxy-6-methoxy-1,4-benzoquinol + S-Adenosyl-L-methionine → S-Adenosyl-L-homocysteine + H+ + Ubiquinol-8  (cytosol)
   Genes: ubiG

27. Undecaprenyl diphosphate synthase (UDCPDPS), EC 2.5.1.-, 2.5.1.31
   Farnesyl diphosphate + 8 Isopentenyl diphosphate → 8 Diphosphate + Undecaprenyl diphosphate  (cytosol)
   Genes: ispU

28. 1-hydroxy-2-methyl-2-(E)-butenyl 4-diphosphate reductase (ipdp) (IPDPS), EC 1.17.1.2
   1-hydroxy-2-methyl-2-(E)-butenyl 4-diphosphate + H+ + Nicotinamide adenine dinucleotide - reduced → H2O + Isopentenyl diphosphate + Nicotinamide adenine dinucleotide  (cytosol)
   Genes: ispH

29. Glutamyl-tRNA synthetase (GLUTRS), EC 6.1.1.-, 6.1.1.17, 6.1.1.24
   ATP + L-Glutamate + TRNA (Glu) → AMP + L-Glutamyl-tRNA(Glu) + Diphosphate  (cytosol)
   Genes: gltX

30. Glutamyl-tRNA reductase (GLUTRR), EC 1.2.1.70
   L-Glutamyl-tRNA(Glu) + H+ + Nicotinamide adenine dinucleotide phosphate - reduced → L-Glutamate 1-semialdehyde + Nicotinamide adenine dinucleotide phosphate + TRNA (Glu)  (cytosol)
   Genes: hemA

31. Glutamate-1-semialdehyde aminotransferase (G1SAT), EC 5.4.3.8
   L-Glutamate 1-semialdehyde → 5-Amino-4-oxopentanoate  (cytosol)
   Genes: hemL

32. Porphobilinogen synthase (PPBNGS), EC 4.2.1.24
   2 5-Amino-4-oxopentanoate → 2 H2O + H+ + Porphobilinogen  (cytosol)
   Genes: hemB

33. Hydroxymethylbilane synthase (HMBS), EC 2.5.1.61, 4.3.1.8
   H2O + 4 Porphobilinogen → Hydroxymethylbilane + 4 Ammonium  (cytosol)
   Genes: hemC

34. Uroporphyrinogen-III synthase (UPP3S), EC 4.2.1.75
   Hydroxymethylbilane → H2O + Uroporphyrinogen III  (cytosol)
   Genes: hemD

35. Uroporphyrinogen methyltransferase (UPP3MT), EC 2.1.1.107
   2 S-Adenosyl-L-methionine + Uroporphyrinogen III → 2 S-Adenosyl-L-homocysteine + Dihydrosirohydrochlorin + H+  (cytosol)
   Genes: hemX or cysG

36. Sirohydrochlorin dehydrogenase (NAD) (SHCHD2), EC 1.3.1.76
   Dihydrosirohydrochlorin + Nicotinamide adenine dinucleotide → H+ + Nicotinamide adenine dinucleotide - reduced + Sirohydrochlorin  (cytosol)
   Genes: cysG

37. Sirohydrochlorin ferrochelatase (SHCHF), EC 4.99.1.4
   Fe2+ + Sirohydrochlorin → 3 H+ + Siroheme  (cytosol)
   Genes: cysG

38. Uroporphyrinogen decarboxylase (uroporphyrinogen III) (UPPDC1), EC 4.1.1.37
   4 H+ + Uroporphyrinogen III → 4 CO2 + Coproporphyrinogen III  (cytosol)
   Genes: hemE

39. Coproporphyrinogen oxidase (O2 required) (CPPPGO), EC 1.3.3.3
   Coproporphyrinogen III + 2 H+ + O2 → 2 CO2 + 2 H2O + Protoporphyrinogen IX  (cytosol)
   Genes: hemF

40. Protoporphyrinogen oxidase (anaerobic) (PPPGO3), EC 1.3.3.4
   3 Fumarate + Protoporphyrinogen IX → Protoporphyrin + 3 Succinate  (cytosol)
   Genes: hemG

41. Ferrochelatase (FCLT), EC 4.99.1.1
   Fe2+ + Protoporphyrin → 2 H+ + Protoheme  (cytosol)
   Genes: hemH

42. Chorismate pyruvate lyase (CHRPL), EC 4.1.3.40
   Chorismate → 4-Hydroxybenzoate + Pyruvate  (cytosol)
   Genes: ubiC

43. Cyclic pyranopterin monophosphate synthase (CPMPS), EC 4.1.99.18
   GTP + H2O → Cyclic pyranopterin monophosphate + Diphosphate  (cytosol)
   Genes: moaA and moaC

44. Molybdopterin synthase (MPTS)
   Cyclic pyranopterin monophosphate + Copper + 2 MoaD Protein with thiocarboxylate → 5 H+ + 2 MoaD Protein with carboxylate + Molybdopterin  (cytosol)
   Genes: moaD and moaE

45. Molybdopterin synthase sulfurylase (MPTSS)
   ATP + H+ + MoaD Protein with carboxylate → MoaD Protein with bound AMP + Diphosphate  (cytosol)
   Genes: moeB

46. MoaD sulfuration (nadh, assumed) (MOADSUx)
   IscS with bound sulfur + MoaD Protein with bound AMP + Nicotinamide adenine dinucleotide - reduced → AMP + IscS sulfur acceptor protein + MoaD Protein with thiocarboxylate + Nicotinamide adenine dinucleotide  (cytosol)
   Genes: iscS and moaD

47. ISC Cysteine desulfuration (ICYSDS)
   L-Cysteine + IscS sulfur acceptor protein → L-Alanine + IscS with bound sulfur  (cytosol)
   Genes: iscS

48. ISC [2Fe-2S] Synthesis (I2FE2SS)
   Flavin adenine dinucleotide reduced + 2 Fe2+ + 2 IscS with bound sulfur + IscU scaffold protein → Flavin adenine dinucleotide oxidized + 6 H+ + 2 IscS sulfur acceptor protein + IscU with bound [2Fe-2S] cluster  (cytosol)
   Genes: iscS and cyaY and iscU

49. ISC [2Fe-2S] Synthesis II (I2FE2SS2)
   Flavin adenine dinucleotide reduced + 2 Fe2+ + 2 IscS with bound sulfur + IscU with bound [2Fe-2S] cluster → Flavin adenine dinucleotide oxidized + 6 H+ + 2 IscS sulfur acceptor protein + IscU with two bound [2Fe-2S] clusters  (cytosol)
   Genes: iscS and cyaY and iscU

50. ISC [4Fe-4S] Reduction (I4FE4SR)
   Flavin adenine dinucleotide reduced + 2 H+ + IscU with two bound [2Fe-2S] clusters → Flavin adenine dinucleotide oxidized + IscU with bound [4Fe-4S] cluster  (cytosol)
   Genes: iscU

51. ISC [4Fe-4S] Transfer (I4FE4ST)
   4 H+ + IscU with bound [4Fe-4S] cluster → [4Fe-4S] iron-sulfur cluster + IscU scaffold protein  (cytosol)
   Genes: iscA and iscU

52. ISC [2Fe-2S] Transfer (I2FE2ST)
   4 H+ + IscU with bound [2Fe-2S] cluster → [2Fe-2S] iron-sulfur cluster + IscU scaffold protein  (cytosol)
   Genes: iscA and iscU

53. Molybdopterin adenylyltransferase (MPTAT), EC 2.7.7.75
   ATP + H+ + Molybdopterin → Adenylated molybdopterin + Diphosphate  (cytosol)
   Genes: mog

54. Bis-molybdenum cofactor synthase (BMOCOS)
   Molybdenum cofactor + Adenylated molybdopterin → AMP + Bis-molybdenum cofactor + Copper  (cytosol)
   Genes: moeA

55. Bis-molybdopterin guanine dinucleotide synthase (single GDP) (BMOGDS1)
   Bis-molybdenum cofactor + GTP + H+ → Bis-molybdopterin mono-guanine dinucleotide + Diphosphate  (cytosol)
   Genes: mobA or (mobA and mobB)

56. Bis-molybdopterin guanine dinucleotide synthase (BMOGDS2)
   Bis-molybdopterin mono-guanine dinucleotide + GTP + H+ → Bis-molybdopterin guanine dinucleotide + Diphosphate  (cytosol)
   Genes: mobA or (mobA and mobB)

57. Molybdenum cofactor synthase (MOCOS)
   2 H+ + Molybdate + Adenylated molybdopterin → AMP + Copper + H2O + Molybdenum cofactor  (cytosol)
   Genes: moeA

58. Molybdopterin cytidine dinucleotide synthase (MOCDS)
   CTP + H+ + Molybdenum cofactor → Molybdopterin cytosine dinucleotide + Diphosphate  (cytosol)
   Genes: mocA

59. Molybdopterin guanine dinucleotide synthase (MOGDS)
   GTP + H+ + Molybdenum cofactor → Molybdopterin guanine dinucleotide + Diphosphate  (cytosol)
   Genes: mobA or (mobA and mobB)

60. 3,4-Dihydroxy-2-butanone-4-phosphate synthase (DB4PS), EC 4.1.99.12
   D-Ribulose 5-phosphate → 3,4-dihydroxy-2-butanone 4-phosphate + Formate + H+  (cytosol)
   Genes: ribB

61. Riboflavin synthase (RBFSa), EC 2.5.1.78, 2.5.1.9
   4-(1-D-Ribitylamino)-5-aminouracil + 3,4-dihydroxy-2-butanone 4-phosphate → 6,7-Dimethyl-8-(1-D-ribityl)lumazine + 2 H2O + Phosphate  (cytosol)
   Genes: ribC

62. Riboflavin synthase (RBFSb), EC 2.5.1.9
   2 6,7-Dimethyl-8-(1-D-ribityl)lumazine → 4-(1-D-Ribitylamino)-5-aminouracil + Riboflavin  (cytosol)
   Genes: ribE

63. Flavin reductase (NAD) (FLVRx), EC 1.5.1.36, 1.5.1.41
   H+ + Nicotinamide adenine dinucleotide - reduced + Riboflavin → Nicotinamide adenine dinucleotide + Reduced riboflavin  (cytosol)
   Genes: fre

64. Riboflavin kinase (RBFK), EC 2.7.1.26
   ATP + Riboflavin → ADP + FMN + H+  (cytosol)
   Genes: ribF

65. FMN adenylyltransferase (FMNAT), EC 2.7.7.2
   ATP + FMN + H+ → Flavin adenine dinucleotide oxidized + Diphosphate  (cytosol)
   Genes: ribF

66. FAD reductase (FADRx), EC 1.5.1.36, 1.5.1.37, 1.5.1.45
   Flavin adenine dinucleotide oxidized + H+ + Nicotinamide adenine dinucleotide - reduced → Flavin adenine dinucleotide reduced + Nicotinamide adenine dinucleotide  (cytosol)
   Genes: fre

67. GTP cyclohydrolase I (GTPCI), EC 3.5.4.16
   GTP + H2O → 2-Amino-4-hydroxy-6-(erythro-1,2,3-trihydroxypropyl)dihydropteridine triphosphate + Formate + H+  (cytosol)
   Genes: folE

68. Dihydroneopterin triphosphate pyrophosphatase (DNTPPA), EC 3.6.1.67
   2-Amino-4-hydroxy-6-(erythro-1,2,3-trihydroxypropyl)dihydropteridine triphosphate + H2O → Dihydroneopterin monophosphate + H+ + Diphosphate  (cytosol)
   Genes: mutT or nudB

69. Dihydroneopterin monophosphate dephosphorylase (DNMPPA), EC 3.6.1.-
   Dihydroneopterin monophosphate + H2O → Dihydroneopterin + Phosphate  (cytosol)

70. Dihydroneopterin aldolase reversible (DHNPA2r), EC 4.1.2.25
   Dihydroneopterin → 6-hydroxymethyl dihydropterin + Glycolaldehyde  (cytosol)
   Genes: folB

71. 6-hydroxymethyl-dihydropterin pyrophosphokinase (HPPK2), EC 2.7.6.3
   6-hydroxymethyl dihydropterin + ATP → 6-hydroxymethyl-dihydropterin pyrophosphate + AMP + H+  (cytosol)
   Genes: folK

72. GTP cyclohydrolase II (25drapp) (GTPCII2), EC 3.5.4.25
   GTP + 3 H2O → 2,5-Diamino-6-(ribosylamino)-4-(3H)-pyrimidinone 5'-phosphate + Formate + 2 H+ + Diphosphate  (cytosol)
   Genes: ribA

73. Diaminohydroxyphosphoribosylaminopryrimidine deaminase (25drapp) (DHPPDA2), EC 3.5.4.26
   2,5-Diamino-6-(ribosylamino)-4-(3H)-pyrimidinone 5'-phosphate + H2O + H+ → 5-Amino-6-(5'-phosphoribosylamino)uracil + Ammonium  (cytosol)
   Genes: ribD

74. 5-amino-6-(5-phosphoribosylamino)uracil reductase (APRAUR), EC 1.1.1.193
   5-Amino-6-(5'-phosphoribosylamino)uracil + H+ + Nicotinamide adenine dinucleotide phosphate - reduced → 5-Amino-6-(5'-phosphoribitylamino)uracil + Nicotinamide adenine dinucleotide phosphate  (cytosol)
   Genes: ribD

75. Pyrimidine phosphatase (PMDPHT), EC 3.1.3.-, 3.1.3.104
   5-Amino-6-(5'-phosphoribitylamino)uracil + H2O → 4-(1-D-Ribitylamino)-5-aminouracil + Phosphate  (cytosol)

76. Isochorismate synthase (ICHORS_copy2), EC 5.4.4.2
   Chorismate → Isochorismate  (cytosol)
   Genes: entC

77. 2-succinyl-5-enolpyruvyl-6-hydroxy-3-cyclohexene-1-carboxylate synthase (SEPHCHCS), EC 2.2.1.9
   2-Oxoglutarate + H+ + Isochorismate → 2-succinyl-5-enolpyruvyl-6-hydroxy-3-cyclohexene-1-carboxylate + CO2  (cytosol)
   Genes: menD

78. 2-succinyl-6-hydroxy-2,4-cyclohexadiene 1-carboxylate synthase (SHCHCS3), EC 4.2.99.20
   2-succinyl-5-enolpyruvyl-6-hydroxy-3-cyclohexene-1-carboxylate → 2-Succinyl-6-hydroxy-2,4-cyclohexadiene-1-carboxylate + Pyruvate  (cytosol)
   Genes: menH

79. O-succinylbenzoate-CoA synthase (SUCBZS), EC 4.2.1.-, 4.2.1.113
   2-Succinyl-6-hydroxy-2,4-cyclohexadiene-1-carboxylate → H2O + O-Succinylbenzoate  (cytosol)
   Genes: menC

80. O-succinylbenzoate-CoA ligase (SUCBZL), EC 6.2.1.26
   ATP + Coenzyme A + O-Succinylbenzoate → AMP + Diphosphate + O-Succinylbenzoyl-CoA  (cytosol)
   Genes: menE

81. 1,4-dihydroxy-2-napthoyl-CoA synthase (DHNCOAS)
   H+ + O-Succinylbenzoyl-CoA → 1,4-dihydroxy-2-napthoyl-CoA + H2O  (cytosol)
   Genes: menB

82. 1,4-dihydroxy-2-napthoyl-CoA thioesterase (DHNCOAT)
   1,4-dihydroxy-2-napthoyl-CoA + H2O → Coenzyme A + 1,4-Dihydroxy-2-naphthoate + H+  (cytosol)
   Genes: ybgC

83. Lipoate-ATP adenylate transferase (LIPATPT), EC 2.7.7.63, 6.3.1.20
   ATP + Lipoate → Lipoyl-AMP + Diphosphate  (cytosol)
   Genes: lplA

84. Lipoyl-adenylate protein ligase (LIPAMPL)
   Lipoyl-AMP → AMP + Lipoate (protein bound)  (cytosol)
   Genes: lplA

85. NAD kinase (NADK), EC 2.7.1.23
   ATP + Nicotinamide adenine dinucleotide → ADP + H+ + Nicotinamide adenine dinucleotide phosphate  (cytosol)
   Genes: nadK

86. Nicotinamide-nucleotide adenylyltransferase (NMNAT), EC 2.7.7.1, 2.7.7.18
   ATP + H+ + NMN → Nicotinamide adenine dinucleotide + Diphosphate  (cytosol)
   Genes: nadR or nadD

87. Pantothenate kinase (PNTK), EC 2.7.1.33
   ATP + (R)-Pantothenate → D-4'-Phosphopantothenate + ADP + H+  (cytosol)
   Genes: coaA

88. Phosphopantothenate-cysteine ligase (PPNCL2), EC 6.3.2.5
   D-4'-Phosphopantothenate + CTP + L-Cysteine → N-((R)-4-Phosphopantothenoyl)-L-cysteine + CMP + H+ + Diphosphate  (cytosol)
   Genes: dfp

89. Phosphopantothenoylcysteine decarboxylase (PPCDC), EC 4.1.1.36
   N-((R)-4-Phosphopantothenoyl)-L-cysteine + H+ → CO2 + Pantetheine 4'-phosphate  (cytosol)
   Genes: dfp

90. Pantetheine-phosphate adenylyltransferase (PTPATi), EC 2.7.7.3
   ATP + H+ + Pantetheine 4'-phosphate → Dephospho-CoA + Diphosphate  (cytosol)
   Genes: coaD

91. Dephospho-CoA kinase (DPCOAK), EC 2.7.1.24
   ATP + Dephospho-CoA → ADP + Coenzyme A + H+  (cytosol)
   Genes: coaE

92. Pyridoxal kinase (PYDXK), EC 2.7.1.35
   ATP + Pyridoxal → ADP + H+ + Pyridoxal 5'-phosphate  (cytosol)
   Genes: pdxY or pdxK

93. Thiamine kinase (TMK), EC 2.7.1.89
   ATP + Thiamin → ADP + H+ + Thiamin monophosphate  (cytosol)
   Genes: thiK

94. Thiamine-phosphate kinase (TMPK), EC 2.7.4.16
   ATP + Thiamin monophosphate → ADP + Thiamine diphosphate  (cytosol)
   Genes: thiL